AGORA2 Klebsiella pneumoniae VAKPC252: Selenoamino acid metabolism
Organism: Klebsiella pneumoniae VAKPC252
5 reactions and 9 genes.
Reactions are grouped by the subsystem they have in other AGORA2 strains.

1. Cystathionine Gamma-Lyase (HMR_7137), EC 4.4.1.1
   H2O + selenomethionine <-> 2-Oxobutanoate + Methaneselenol + Ammonium  (cytoplasm)
   Genes: HK40_RS08160

2. Se-Adenosylselenohomocysteine Hydrolase (SEAHCYSHYD), EC 3.3.1.1
   H2O + Se-Adenosylselenohomocysteine -> Adenosine + Selenohomocysteine  (cytoplasm)
   Genes: WP_002890202.1 or HK40_RS00785 or WP_002893884.1

3. Selanocystathionine Beta-Synthase (SELCYSTS), EC 4.2.1.22
   Selenohomocysteine + L-serine -> H2O + Selenocystathionine  (cytoplasm)
   Genes: WP_004150913.1 or HK40_RS12540

4. Selenophosphate Synthase (SELNPS), EC 2.7.9.3
   ATP + H2O + Selenide -> AMP + phosphate + Selenophosphate  (cytoplasm)
   Genes: HK40_RS26015 or WP_002920552.1

5. selenocysteine synthase (SELCYSS), EC 2.9.1.1
   Selenophosphate + L-Seryl-tRNA(Sec) -> H+ + phosphate + L-Selenocysteinyl-tRNA(Sec)  (cytoplasm)
   Genes: WP_004151211.1

Genes: HK40_RS08160, WP_002890202.1, HK40_RS00785, WP_002893884.1, WP_004151211.1, WP_004150913.1, HK40_RS12540, HK40_RS26015, WP_002920552.1